Ubiquinone and other terpenoid-quinone biosynthesis in Streptococcus pneumoniae GA40563
Subsystem of AGORA2 Streptococcus pneumoniae GA40563, a genome-scale metabolic model of Streptococcus pneumoniae GA40563, version 2.01. It holds 21 reactions.

reaction | equation | compartment | EC | gene rule | PMID
2OMMBOX: oxidoreductase | 2-Octaprenyl-3-methyl-6-methoxy-1,4-benzoquinone + NADPH + O2 => H2O + NADP+ + 2-Octaprenyl-3-methyl-5-hydroxy-6-methoxy-1,4-benzoquinone | cytosol | 1.14.13.- | - | -
DMQMT2: 3-demethylubiquinone-9 3-o-methyltransferase | S-Adenosyl-L-methionine + 2-Octaprenyl-3-methyl-5-hydroxy-6-methoxy-1,4-benzoquinone <=> S-Adenosyl-L-homocysteine + Ubiquinone-8 | cytosol | 2.1.1.64 | - | -
AMMQT7rev: S-adenosylmethione:2-demthylmenaquinone methyltransferase (menaquinone 7), reversed | S-Adenosyl-L-homocysteine + H+ + Menaquinone 7 => 2-Demethylmenaquinone 7 + S-Adenosyl-L-methionine | cytosol | 2.1.1.163 | - | -
DHNAOT7: 1,4-dihydroxy-2-naphthoate polyprenyltransferase | 2-Demethylmenaquinone 7 + CO2 + NADH + Diphosphate => 1,4-Dihydroxy-2-naphthoate + all-trans-Heptaprenyl diphosphate + NAD+ | cytosol | 2.5.1.74 | - | -
DHNAOT4: 1,4-dihydroxy-2-naphthoate octaprenyltransferase | 1,4-Dihydroxy-2-naphthoate + H+ + all-trans-Octaprenyl diphosphate => 2-Demethylmenaquinol 8 + CO2 + Diphosphate | cytosol | 2.5.1.74 | - | -
AMMQT8: S-adenosylmethione:2-demthylmenaquinone methyltransferase (menaquinone 8) | 2-Demethylmenaquinone 8 + S-Adenosyl-L-methionine => S-Adenosyl-L-homocysteine + H+ + Menaquinone 8 | cytosol | - | - | -
DMQMT: 3-Dimethylubiquinonol 3-methyltransferase | 2-Octaprenyl-3-methyl-5-hydroxy-6-methoxy-1,4-benzoquinol + S-Adenosyl-L-methionine => S-Adenosyl-L-homocysteine + H+ + Ubiquinol-8 | cytosol | 2.1.1.64 | - | -
OHPHM: 2-octaprenyl-6-hydroxyphenol methylase | 2-Octaprenyl-6-hydroxyphenol + S-Adenosyl-L-methionine => 2-Octaprenyl-6-methoxyphenol + S-Adenosyl-L-homocysteine + H+ | cytosol | 2.1.1.222, 2.1.1.64 | - | -
2OMPHH: 2-octaprenyl-6-methoxyphenol hydroxylase | 2-Octaprenyl-6-methoxyphenol + O2 => 2-Octaprenyl-6-methoxy-1,4-benzoquinone + H2O | cytosol | 1.14.13.- | - | -
OMPHHX3: 2-octaprenyl-6-methoxyphenol hydroxylase (anaerobic) | 2-Octaprenyl-6-methoxyphenol + 2 ATP + 3 H2O + NAD+ => 2-Octaprenyl-6-methoxy-1,4-benzoquinol + 2 ADP + 3 H+ + NADH + 2 phosphate | cytosol | 1.14.13.- | - | -
OMBZLM: 2-Octaprenyl-6-methoxy-benzoquinol methylase | 2-Octaprenyl-6-methoxy-1,4-benzoquinol + S-Adenosyl-L-methionine => 2-Octaprenyl-3-methyl-6-methoxy- 1,4-benzoquinol + S-Adenosyl-L-homocysteine + H+ | cytosol | 2.1.1.201 | - | -
OMMBLHX3: 2-Octaprenyl-3-methyl-6-methoxy-1,4-benzoquinol hydroxylase (anaerobic) | 2-Octaprenyl-3-methyl-6-methoxy- 1,4-benzoquinol + 2 ATP + 3 H2O + NAD+ => 2-Octaprenyl-3-methyl-5-hydroxy-6-methoxy-1,4-benzoquinol + 2 ADP + 3 H+ + NADH + 2 phosphate | cytosol | 1.14.13.- | - | -
CHRPL: Chorismate pyruvate lyase | chorismate => 4-hydroxybenzoate + Pyruvate | cytosol | 4.1.3.40 | - | -
HBZOPT: Hydroxybenzoate octaprenyltransferase | 4-hydroxybenzoate + all-trans-Octaprenyl diphosphate => 3-Octaprenyl-4-hydroxybenzoate + Diphosphate | cytosol | 2.5.1.39 | - | -
OPHBDC: Octaprenyl-hydroxybenzoate decarboxylase | 3-Octaprenyl-4-hydroxybenzoate + H+ => 2-Octaprenylphenol + CO2 | cytosol | 4.1.1.- | - | -
OPHHX3: 2-Octaprenylphenol hydroxylase (anaerobic) | 2-Octaprenylphenol + 2 ATP + 3 H2O + NAD+ => 2-Octaprenyl-6-hydroxyphenol + 2 ADP + 3 H+ + NADH + 2 phosphate | cytosol | - | - | -
2S6HCC: 2 succinyl 6 hydroxy 2 4 cyclohexadiene 1 carboxylate synthase | 2-Oxoglutarate + H+ + Isochorismate <=> 2-Succinyl-6-hydroxy-2,4-cyclohexadiene-1-carboxylate + CO2 + Pyruvate | cytosol | 4.2.99.20, 2.2.1.9 | - | -
SUCBZS: O-succinylbenzoate-CoA synthase | 2-Succinyl-6-hydroxy-2,4-cyclohexadiene-1-carboxylate => H2O + o-Succinylbenzoate | cytosol | 4.2.1.- | - | -
SUCBZL: o-succinylbenzoate-CoA ligase | ATP + CoA + o-Succinylbenzoate => AMP + Diphosphate + O-Succinylbenzoyl-CoA | cytosol | 6.2.1.26 | - | -
NPHS: naphthoate synthase | O-Succinylbenzoyl-CoA => CoA + 1,4-Dihydroxy-2-naphthoate | cytosol | 4.1.3.36 | - | -
ICHORS: isochorismate synthase | chorismate <=> Isochorismate | cytosol | 5.4.99.6 | - | -